1496.6008 (emmamglass/ProbioticsAndWomensHealth): Sphingolipid metabolism
Organism: Clostridioides difficile
4 reactions and 4 genes.
The model file names no subsystems; reactions are grouped by the subsystem or pathway that their identifiers have in BiGG, VMH, KEGG or MetaCyc, so a group may be only a fragment of its pathway.
Gene identifiers with a prefix, such as vir:X953_15095, appear to be sequence matches in KEGG and can belong to other species.

reaction | equation | compartment | EC | gene rule | PMID
Sulfatide sulfohydrolase | Sulfatide + H2O ⇌ Sulfate + Cerebroside + H+ | cytosol | 3.1.6.1, 3.1.6.8 | vir:X953_15095 | -
Acylneuraminyl hydrolase | Cerebroside + 5-acetamido-3,5-dideoxy-D-glycero-beta-D-galacto-non-2-ulopyranosonate ⇌ GM4 + H2O | cytosol | 3.2.1.18 | tpyo:X956_00875 | -
Sphingoid Base-Phosphate Phosphatase (Sphinganine 1-Phosphatase), Endoplasmic Reticulum | Sphinganine 1-phosphate + H2O → Sphinganine + Phosphate | cytosol | 3.1.3.-, 3.1.3.4 | bcr:BCAH187_A2364 | -
R06099 | LacCer + H2O ⇌ alpha-D-Galactose + Glucocerebroside | cytosol | 3.2.1.23 | mbas:ALGA_0699 | -

Genes: vir:X953_15095, bcr:BCAH187_A2364, tpyo:X956_00875, mbas:ALGA_0699